One subsystem of yeast_1 (YeastsModels), a genome-scale metabolic model of Saccharomyces cerevisiae: 34 reactions.

1. ATP synthase, Golgi Apparatus, EC 3.6.3.14
   3 H+ [cytoplasm] + ADP [Golgi] + Phosphate [Golgi] <=> ATP [Golgi] + 2 H+ [Golgi] + H2O [Golgi]

2. ATP synthase, mitochondrial, EC 3.6.3.14
   3 H+ [cytoplasm] + ADP [mitochondrion] + Phosphate [mitochondrion] <=> ATP [mitochondrion] + 2 H+ [mitochondrion] + H2O [mitochondrion]
   Evidence: PMID 6223276

3. ATP synthase, vacuole, EC 3.6.3.14
   3 H+ [cytoplasm] + ADP [vacuole] + Phosphate [vacuole] <=> ATP [vacuole] + 2 H+ [vacuole] + H2O [vacuole]
   Evidence: PMID 9030535

4. formate  dehydrogenase, cytosolic/mitochondrial
   Formate [cytoplasm] + H+ [cytoplasm] + Ubiquinone-6 [mitochondrion] <=> CO2 [cytoplasm] + Ubiquinol-6 [mitochondrion]
   Evidence: PMID 11921099

5. fumarate reductase fmn, EC 1.3.1.6
   Reduced FMN + Fumarate <=> FMN + Succinate  (cytoplasm)

6. fumarase, EC 4.2.1.2
   Fumarate + H2O <=> L-Malate  (cytoplasm)
   Evidence: PMID 11585823

7. malate dehydrogenase, EC 1.1.1.37
   L-Malate + NAD+ <=> H+ + NADH + Oxaloacetate  (cytoplasm)
   Evidence: PMID 11914276

8. malate dehydrogenase, peroxisomal, EC 1.1.1.37
   L-Malate + NAD+ <=> H+ + NADH + Oxaloacetate  (peroxisome)
   Evidence: PMID 9175438

9. NADH dehydrogenase, cytosolic/mitochondrial, EC 1.6.5.3
   H+ [cytoplasm] + NADH [cytoplasm] + Ubiquinone-6 [mitochondrion] <=> NAD+ [cytoplasm] + Ubiquinol-6 [mitochondrion]
   Evidence: PMID 9733747

10. NADH:ubiquinone oxidoreductase, EC 1.6.5.3
   2.5 H+ [mitochondrion] + NADH [mitochondrion] + Ubiquinone-6 [mitochondrion] <=> 1.5 H+ [cytoplasm] + NAD+ [mitochondrion] + Ubiquinol-6 [mitochondrion]

11. inorganic diphosphatase, EC 3.6.1.1
   H2O + Diphosphate <=> H+ + 2 Phosphate  (cytoplasm)
   Evidence: PMID 8224193

12. inorganic diphosphatase, EC 3.6.1.1
   H2O + Diphosphate <=> H+ + 2 Phosphate  (mitochondrion)
   Evidence: PMID 1648084

13. succinate dehydrogenase (ubiquinone-6), mitochondrial, EC 1.3.5.1
   FADH2 + Ubiquinone-6 <=> FAD + Ubiquinol-6  (mitochondrion)

14. ATP synthase, mitochondrial, EC 3.6.3.14
   3 H+ [cytoplasm] + ADP [mitochondrion] + Phosphate [mitochondrion] <=> ATP [mitochondrion] + 2 H+ [mitochondrion] + H2O [mitochondrion]
   Evidence: PMID 6223276

15. NADH dehydrogenase, cytosolic/mitochondrial, EC 1.6.5.3
   H+ [cytoplasm] + NADH [cytoplasm] + Ubiquinone-6 [mitochondrion] <=> NAD+ [cytoplasm] + Ubiquinol-6 [mitochondrion]
   Evidence: PMID 9733747

16. succinate dehydrogenase (ubiquinone-6), mitochondrial, EC 1.3.5.1
   FADH2 + Ubiquinone-6 <=> FAD + Ubiquinol-6  (mitochondrion)

17. succinate dehydrogenase (ubiquinone-6), mitochondrial, EC 1.3.5.1
   FADH2 + Ubiquinone-6 <=> FAD + Ubiquinol-6  (mitochondrion)

18. succinate dehydrogenase (ubiquinone-6), mitochondrial, EC 1.3.5.1
   FADH2 + Ubiquinone-6 <=> FAD + Ubiquinol-6  (mitochondrion)

19. Ferrocytochrome-c:hydrogen-peroxide oxidoreductase, EC 1.11.1.5
   2 H+ + Hydrogen peroxide + 2 Ferrocytochrome c <=> 2 H2O + 2 Ferricytochrome c  (mitochondrion)

20. Ferrocytochrome-c:oxygen oxidoreductase, EC 1.9.3.1
   6 H+ [mitochondrion] + O2 [mitochondrion] + 4 Ferrocytochrome c [mitochondrion] <=> 2 H+ [cytoplasm] + 2 H2O [mitochondrion] + 4 Ferricytochrome c [mitochondrion]

21. Ubiquinol:ferricytochrome-c oxidoreductase, EC 1.10.2.2
   1.5 H+ [mitochondrion] + Ubiquinol-6 [mitochondrion] + 2 Ferricytochrome c [mitochondrion] <=> 3.5 H+ [cytoplasm] + Ubiquinone-6 [mitochondrion] + 2 Ferrocytochrome c [mitochondrion]

22. Ferrocytochrome-c:hydrogen-peroxide oxidoreductase, EC 1.11.1.5
   2 H+ + Hydrogen peroxide + 2 Ferrocytochrome c <=> 2 H2O + 2 Ferricytochrome c  (mitochondrion)

23. Ferrocytochrome-c:oxygen oxidoreductase, EC 1.9.3.1
   6 H+ [mitochondrion] + O2 [mitochondrion] + 4 Ferrocytochrome c [mitochondrion] <=> 2 H+ [cytoplasm] + 2 H2O [mitochondrion] + 4 Ferricytochrome c [mitochondrion]

24. Ferrocytochrome-c:oxygen oxidoreductase, EC 1.9.3.1
   6 H+ [mitochondrion] + O2 [mitochondrion] + 4 Ferrocytochrome c [mitochondrion] <=> 2 H+ [cytoplasm] + 2 H2O [mitochondrion] + 4 Ferricytochrome c [mitochondrion]

25. Ferrocytochrome-c:oxygen oxidoreductase, EC 1.9.3.1
   6 H+ [mitochondrion] + O2 [mitochondrion] + 4 Ferrocytochrome c [mitochondrion] <=> 2 H+ [cytoplasm] + 2 H2O [mitochondrion] + 4 Ferricytochrome c [mitochondrion]

26. Ferrocytochrome-c:oxygen oxidoreductase, EC 1.10.2.2
   1.5 H+ [mitochondrion] + Ubiquinol-6 [mitochondrion] + 2 Ferricytochrome c [mitochondrion] <=> 3.5 H+ [cytoplasm] + Ubiquinone-6 [mitochondrion] + 2 Ferrocytochrome c [mitochondrion]

27. fumarate reductase fmn mitochondrial
   Reduced FMN + Fumarate <=> FMN + Succinate  (mitochondrion)

28. fumarate reductase
   FADH2 + Fumarate <=> FAD + Succinate  (mitochondrion)
   Evidence: PMID 9587404

29. succinate dehydrogenase, EC 1.3.5.1
   FAD + Succinate <=> FADH2 + Fumarate  (mitochondrion)
   Evidence: PMID 9929002

30. fumarase, mitochondrial, EC 4.2.1.2
   Fumarate + H2O <=> L-Malate  (mitochondrion)
   Evidence: PMID 9627400

31. malate dehydrogenase, mitochondrial, EC 1.1.1.37
   L-Malate + NAD+ <=> H+ + NADH + Oxaloacetate  (mitochondrion)
   Evidence: PMID 9175438

32. succinate dehydrogenase, EC 1.3.5.1
   FAD + Succinate <=> FADH2 + Fumarate  (mitochondrion)
   Evidence: PMID 9929002

33. succinate dehydrogenase, EC 1.3.5.1
   FAD + Succinate <=> FADH2 + Fumarate  (mitochondrion)
   Evidence: PMID 9929002

34. succinate dehydrogenase, EC 1.3.5.1
   FAD + Succinate <=> FADH2 + Fumarate  (mitochondrion)
   Evidence: PMID 9929002

Subsystem: Oxidative Phosphorylation